A KEGG organism pathway
Organism: Streptococcus thermophilus ASCC 1275 (Prokaryotes > Bacteria > Bacilli > Streptococcus)
The steps and any description are KEGG's general ones. This genome's genes are matched to them by orthology.

[Reaction sequence 1 (genes listed for only part of it)]
1) CO2 + D-Ribulose 1,5-bisphosphate => 3-Phospho-D-glycerate. Reaction R00024. No gene is listed for this step.
2) 3-Phospho-D-glycerate => 3-Phospho-D-glyceroyl phosphate. ATP + 3-Phospho-D-glycerate <=> ADP + 3-Phospho-D-glyceroyl phosphate (R01512, EC 2.7.2.3). Catalysed by phosphoglycerate kinase: T303_09735.
3) 3-Phospho-D-glyceroyl phosphate => D-Glyceraldehyde 3-phosphate. D-Glyceraldehyde 3-phosphate + Orthophosphate + NAD+ <=> 3-Phospho-D-glyceroyl phosphate + NADH + H+ (R01061, EC 1.2.1.12). Catalysed by glyceraldehyde 3-phosphate dehydrogenase (phosphorylating): T303_09765.
4) D-Glyceraldehyde 3-phosphate <=> Glycerone phosphate (R01015, EC 5.3.1.1). Catalysed by triosephosphate isomerase (TIM): T303_03545.
5) D-Glyceraldehyde 3-phosphate + Glycerone phosphate => D-Fructose 1,6-bisphosphate. D-Fructose 1,6-bisphosphate <=> Glycerone phosphate + D-Glyceraldehyde 3-phosphate (R01068, EC 4.1.2.13). Catalysed by fructose-bisphosphate aldolase, class II: T303_00465.
6) D-Fructose 1,6-bisphosphate => D-Fructose 6-phosphate. Reaction R00762. No gene is listed for this step.
7) D-Fructose 6-phosphate + D-Glyceraldehyde 3-phosphate <=> D-Erythrose 4-phosphate + D-Xylulose 5-phosphate (R01067, EC 2.2.1.1). Catalysed by transketolase: T303_02705.
8) D-Erythrose 4-phosphate + Glycerone phosphate => Sedoheptulose 1,7-bisphosphate. Sedoheptulose 1,7-bisphosphate <=> Glycerone phosphate + D-Erythrose 4-phosphate (R01829, EC 4.1.2.13). Catalysed by fructose-bisphosphate aldolase, class II: T303_00465.
9) From the product of step 7: D-Erythrose 4-phosphate + D-Fructose 6-phosphate => Sedoheptulose 7-phosphate + D-Glyceraldehyde 3-phosphate. Reaction R08575. No gene is listed for this step.
10) From the product of step 8: Sedoheptulose 1,7-bisphosphate => Sedoheptulose 7-phosphate. Reaction R01845. No gene is listed for this step.
11) Sedoheptulose 7-phosphate + D-Glyceraldehyde 3-phosphate <=> D-Ribose 5-phosphate + D-Xylulose 5-phosphate (R01641, EC 2.2.1.1). Catalysed by transketolase: T303_02705.
12) D-Ribose 5-phosphate <=> D-Ribulose 5-phosphate (R01056, EC 5.3.1.6). Catalysed by ribose 5-phosphate isomerase A: T303_06460.
13) From the product of step 11: D-Xylulose 5-phosphate => D-Ribulose 5-phosphate. D-Ribulose 5-phosphate <=> D-Xylulose 5-phosphate (R01529, EC 5.1.3.1). Catalysed by ribulose-phosphate 3-epimerase: T303_09805.
14) D-Ribulose 5-phosphate => D-Ribulose 1,5-bisphosphate. Reaction R01523. No gene is listed for this step.

[Further reactions]
Phosphoenolpyruvate => Oxaloacetate. Orthophosphate + Oxaloacetate <=> H2O + Phosphoenolpyruvate + CO2 (R00345, EC 4.1.1.31). Catalysed by phosphoenolpyruvate carboxylase: T303_04815.

[Compounds on the reference map, across all species]
H2O; CO2; Pyruvate; Oxaloacetate; L-Alanine; L-Aspartate; Phosphoenolpyruvate; D-Fructose 6-phosphate; Glycerone phosphate; D-Ribose 5-phosphate; D-Glyceraldehyde 3-phosphate; (S)-Malate; 3-Phospho-D-glycerate; D-Ribulose 5-phosphate; D-Xylulose 5-phosphate; 3-Phospho-D-glyceroyl phosphate; D-Erythrose 4-phosphate; D-Fructose 1,6-bisphosphate; Sedoheptulose 1,7-bisphosphate; D-Ribulose 1,5-bisphosphate; Sedoheptulose 7-phosphate

This pathway is Carbon fixation in photosynthetic organisms - Streptococcus thermophilus ASCC 1275.
KEGG pathway sthe00710
Class: Metabolism > Energy metabolism

[Related pathways]
Glycolysis / Gluconeogenesis; Phenylalanine, tyrosine and tryptophan biosynthesis; Glyoxylate and dicarboxylate metabolism; Other carbon fixation pathways
